Terpenoid backbone biosynthesis in Clostridium bolteae ATCC BAA-613
Subsystem of AGORA 1.03 Clostridium bolteae ATCC BAA-613, a genome-scale metabolic model of Clostridium bolteae ATCC BAA-613. It holds 13 reactions and 9 genes.

reaction | equation | compartment | EC | gene rule | PMID
1-deoxy-D-xylulose 5-phosphate synthase | Glyceraldehyde 3-phosphate + H+ + pyruvate -> CO2 + 1-deoxy-D-xylulose 5-phosphate | cytosol | 2.2.1.7 | 411902.9.peg.2793 | -
1-deoxy-D-xylulose reductoisomerase, reversible | 1-deoxy-D-xylulose 5-phosphate + H+ + NADPH <-> 2-C-methyl-D-erythritol 4-phosphate + NADP+ | cytosol | - | 411902.9.peg.4915 | -
2-C-methyl-D-erythritol 4-phosphate cytidylyltransferase | 2-C-methyl-D-erythritol 4-phosphate + CTP + H+ -> 4-(cytidine 5-diphospho)-2-C-methyl-D-erythritol + Diphosphate | cytosol | 2.7.7.60 | 411902.9.peg.1414 or 411902.9.peg.5428 | -
4-(cytidine 5-diphospho)-2-C-methyl-D-erythritol kinase | 4-(cytidine 5-diphospho)-2-C-methyl-D-erythritol + ATP -> 2-phospho-4-(cytidine 5-diphospho)-2-C-methyl-D-erythritol + ADP + H+ | cytosol | 2.7.1.148 | 411902.9.peg.2222 | -
2-C-methyl-D-erythritol 2,4-cyclodiphosphate synthase | 2-phospho-4-(cytidine 5-diphospho)-2-C-methyl-D-erythritol -> 2-C-methyl-D-erythritol 2,4-cyclodiphosphate + CMP | cytosol | 4.6.1.12 | 411902.9.peg.2466 | -
2C-methyl-D-erythritol 2,4 cyclodiphosphate dehydratase | 2-C-methyl-D-erythritol 2,4-cyclodiphosphate + NADH -> 1-hydroxy-2-methyl-2-(E)-butenyl 4-diphosphate + H2O + NAD+ | cytosol | - | 411902.9.peg.4913 | -
1-hydroxy-2-methyl-2-(E)-butenyl 4-diphosphate reductase (dmpp) | 1-hydroxy-2-methyl-2-(E)-butenyl 4-diphosphate + H+ + NADH -> Dimethylallyl diphosphate + H2O + NAD+ | cytosol | 1.17.1.2 | 411902.9.peg.1340 | -
4-hydroxy-3-methylbut-2-enyl diphosphate reductase (NADP), reversible | 1-hydroxy-2-methyl-2-(E)-butenyl 4-diphosphate + H+ + NADPH <-> Dimethylallyl diphosphate + H2O + NADP+ | cytosol | - | 411902.9.peg.1340 | -
1-hydroxy-2-methyl-2-(E)-butenyl 4-diphosphate reductase (ipdp) | 1-hydroxy-2-methyl-2-(E)-butenyl 4-diphosphate + H+ + NADH -> H2O + Isopentenyl diphosphate + NAD+ | cytosol | 1.17.1.2 | 411902.9.peg.1340 | -
geranylgeranyltranstransferase | 2-trans,6-trans,10-trans-geranylgeranyl diphosphate(3-) + Isopentenyl diphosphate -> all-trans-Pentaprenyl diphosphate + Diphosphate | cytosol | 2.5.1.81 | 411902.9.peg.4425 | -
trans-pentaprenyltranstransferase | Isopentenyl diphosphate + all-trans-Pentaprenyl diphosphate -> all-trans-Hexaprenyl diphosphate + Diphosphate | cytosol | 2.5.1.- | 411902.9.peg.4425 | -
trans-hexaprenyltranstransferase | all-trans-Hexaprenyl diphosphate + Isopentenyl diphosphate -> all-trans-Heptaprenyl diphosphate + Diphosphate | cytosol | 2.5.1.- | 411902.9.peg.4425 | -
isopentenyl-diphosphateNAD(P)+ oxidoreductase | 1-hydroxy-2-methyl-2-(E)-butenyl 4-diphosphate + H+ + NADPH -> H2O + Isopentenyl diphosphate + NADP+ | cytosol | - | 411902.9.peg.1340 | -

Genes: 411902.9.peg.2222, 411902.9.peg.1340, 411902.9.peg.4915, 411902.9.peg.2793, 411902.9.peg.4425, 411902.9.peg.4913, 411902.9.peg.2466, 411902.9.peg.1414, 411902.9.peg.5428